Pathway: Biosynthesis of cofactors - Streptomyces sp. PAMC 26508 (part 1 of 2)
KEGG pathway strp01240
Organism: Streptomyces sp. PAMC 26508 (Prokaryotes > Bacteria > Actinomycetota > Streptomyces)
The steps and any description are KEGG's general ones. This genome's genes are matched to them by orthology.
Class: Pathway map

Heme biosynthesis, plants and bacteria, glutamate => heme (module M00121, complete in this genome):
(1) L-Glutamate => L-Glutamyl-tRNA(Glu). tRNA(Glu) + L-Glutamate + ATP <=> L-Glutamyl-tRNA(Glu) + Diphosphate + AMP (R05578, EC 6.1.1.17). Catalysed by glutamyl-tRNA synthetase: F750_5088.
(2) L-Glutamyl-tRNA(Glu) => (S)-4-Amino-5-oxopentanoate. L-Glutamyl-tRNA(Glu) + NADPH + H+ <=> (S)-4-Amino-5-oxopentanoate + tRNA(Glu) + NADP+ (R04109, EC 1.2.1.70). Catalysed by glutamyl-tRNA reductase: F750_3176.
(3) (S)-4-Amino-5-oxopentanoate => 5-Aminolevulinate. 5-Aminolevulinate <=> (S)-4-Amino-5-oxopentanoate (R02272, EC 5.4.3.8). Catalysed by glutamate-1-semialdehyde 2,1-aminomutase: F750_3128.
(4) 5-Aminolevulinate => Porphobilinogen. 2 5-Aminolevulinate <=> Porphobilinogen + 2 H2O (R00036, EC 4.2.1.24). Catalysed by porphobilinogen synthase: F750_3171.
(5) Porphobilinogen => Hydroxymethylbilane. 4 Porphobilinogen + H2O <=> Hydroxymethylbilane + 4 Ammonia (R00084, EC 2.5.1.61). Catalysed by hydroxymethylbilane synthase: F750_3175, F750_6820.
(6) Hydroxymethylbilane => Uroporphyrinogen III. Hydroxymethylbilane <=> Uroporphyrinogen III + H2O (R03165, EC 4.2.1.75). Catalysed by uroporphyrinogen-III synthase: F750_2788; uroporphyrinogen III methyltransferase / synthase: F750_3173.
(7) Uroporphyrinogen III => Coproporphyrinogen III. Uroporphyrinogen III <=> Coproporphyrinogen III + 4 CO2 (R03197, EC 4.1.1.37). Catalysed by uroporphyrinogen decarboxylase: F750_5622.
(8) Coproporphyrinogen III => Protoporphyrinogen IX. Coproporphyrinogen III + 2 S-Adenosyl-L-methionine <=> Protoporphyrinogen IX + 2 CO2 + 2 L-Methionine + 2 5'-Deoxyadenosine (R06895, EC 1.3.98.3). Catalysed by oxygen-independent coproporphyrinogen III oxidase: F750_6235.
(9) Protoporphyrinogen IX => Protoporphyrin. Protoporphyrinogen IX + 3 Oxygen <=> Protoporphyrin + 3 Hydrogen peroxide (R03222, EC 1.3.3.4). Catalysed by protoporphyrinogen/coproporphyrinogen III oxidase: hemY (F750_5625). Alternatively: Protoporphyrinogen IX + 3 Quinone <=> Protoporphyrin + 3 Hydroquinone (R09489, EC 1.3.5.3). Catalysed by menaquinone-dependent protoporphyrinogen oxidase: F750_1032.
(10) Protoporphyrin => Heme. Protoporphyrin + Fe2+ <=> Heme + 2 H+ (R00310, EC 4.98.1.1). Catalysed by protoporphyrin/coproporphyrin ferrochelatase: F750_5363.

Cobalamin biosynthesis, cobyrinate a,c-diamide => cobalamin (module M00122, complete in this genome):
(1) Cob(II)yrinate a,c diamide => Adenosyl cobyrinate a,c diamide. 2 ATP + 2 Cob(II)yrinate a,c diamide + [Reduced NADPH---hemoprotein reductase] <=> 2 Triphosphate + 2 Adenosyl cobyrinate a,c diamide + [Oxidized NADPH---hemoprotein reductase] (R12184, EC 2.5.1.17). Catalysed by cob(I)alamin adenosyltransferase: pduO (F750_4880); cob(I)alamin adenosyltransferase: F750_1713.
(2) Adenosyl cobyrinate a,c diamide => Adenosyl cobyrinate hexaamide. Adenosyl cobyrinate a,c diamide + 4 L-Glutamine + 4 ATP + 4 H2O <=> Adenosyl cobyrinate hexaamide + 4 L-Glutamate + 4 Orthophosphate + 4 ADP (R05225, EC 6.3.5.10). Catalysed by adenosylcobyric acid synthase: F750_1711.
(3) Adenosyl cobyrinate hexaamide => Adenosyl cobinamide. ATP + Adenosyl cobyrinate hexaamide + (R)-1-Aminopropan-2-ol <=> ADP + Orthophosphate + Adenosyl cobinamide (R07302, EC 6.3.1.10). Catalysed by adenosylcobinamide-phosphate synthase: F750_1710.
(4) Adenosyl cobinamide => Adenosyl cobinamide phosphate. Adenosyl cobinamide + ATP <=> Adenosyl cobinamide phosphate + ADP (R05221, EC 2.7.1.156). Catalysed by adenosylcobinamide kinase / adenosylcobinamide-phosphate guanylyltransferase: F750_2033. Alternatively: Adenosyl cobinamide + GTP <=> Adenosyl cobinamide phosphate + GDP (R06558, EC 2.7.1.156). Catalysed by adenosylcobinamide kinase / adenosylcobinamide-phosphate guanylyltransferase: F750_2033.
Alternative to steps 3-4: Adenosyl cobyrinate hexaamide => Adenosyl cobinamide phosphate. Adenosyl cobyrinate hexaamide + D-1-Aminopropan-2-ol O-phosphate + ATP <=> Adenosyl cobinamide phosphate + ADP + Orthophosphate (R06529, EC 6.3.1.10). Catalysed by adenosylcobinamide-phosphate synthase: F750_1710.
(5) Adenosyl cobinamide phosphate => Adenosine-GDP-cobinamide. Adenosyl cobinamide phosphate + GTP <=> Adenosine-GDP-cobinamide + Diphosphate (R05222, EC 2.7.7.62). Catalysed by adenosylcobinamide kinase / adenosylcobinamide-phosphate guanylyltransferase: F750_2033.
(6) New starting compound: Dimethylbenzimidazole => N1-(5-Phospho-alpha-D-ribosyl)-5,6-dimethylbenzimidazole. Nicotinate D-ribonucleotide + Dimethylbenzimidazole <=> Nicotinate + N1-(5-Phospho-alpha-D-ribosyl)-5,6-dimethylbenzimidazole + H+ (R04148, EC 2.4.2.21). Catalysed by nicotinate-nucleotide--dimethylbenzimidazole phosphoribosyltransferase: bluB (F750_1352), F750_2034.
(7) N1-(5-Phospho-alpha-D-ribosyl)-5,6-dimethylbenzimidazole => alpha-Ribazole. N1-(5-Phospho-alpha-D-ribosyl)-5,6-dimethylbenzimidazole + H2O <=> alpha-Ribazole + Orthophosphate (R04594, EC 3.1.3.73). Catalysed by ribonuclease H / adenosylcobalamin/alpha-ribazole phosphatase: F750_2165.
(8) Adenosine-GDP-cobinamide + alpha-Ribazole => Cobamide coenzyme. Cobamide coenzyme + GMP <=> Adenosine-GDP-cobinamide + alpha-Ribazole (R05223, EC 2.7.8.26). Catalysed by adenosylcobinamide-GDP ribazoletransferase: F750_2036.

Riboflavin biosynthesis, plants and bacteria, GTP => riboflavin/FMN/FAD (module M00125, complete in this genome):
(1) GTP => 2,5-Diamino-6-(5-phospho-D-ribosylamino)pyrimidin-4(3H)-one. GTP + 4 H2O <=> Formate + 2,5-Diamino-6-(5-phospho-D-ribosylamino)pyrimidin-4(3H)-one + 2 Orthophosphate (R00425, EC 3.5.4.25). Catalysed by 3,4-dihydroxy 2-butanone 4-phosphate synthase / GTP cyclohydrolase II: F750_1208.
(2) 2,5-Diamino-6-(5-phospho-D-ribosylamino)pyrimidin-4(3H)-one => 5-Amino-6-(5'-phosphoribosylamino)uracil. 2,5-Diamino-6-(5-phospho-D-ribosylamino)pyrimidin-4(3H)-one + H2O <=> 5-Amino-6-(5'-phosphoribosylamino)uracil + Ammonia (R03459, EC 3.5.4.26). Catalysed by diaminohydroxyphosphoribosylaminopyrimidine deaminase / 5-amino-6-(5-phosphoribosylamino)uracil reductase: F750_1211.
(3) 5-Amino-6-(5'-phosphoribosylamino)uracil => 5-Amino-6-(5'-phospho-D-ribitylamino)uracil. 5-Amino-6-(5'-phospho-D-ribitylamino)uracil + NADP+ <=> 5-Amino-6-(5'-phosphoribosylamino)uracil + NADPH + H+ (R03458, EC 1.1.1.193). Catalysed by diaminohydroxyphosphoribosylaminopyrimidine deaminase / 5-amino-6-(5-phosphoribosylamino)uracil reductase: F750_1211.
(4) 5-Amino-6-(5'-phospho-D-ribitylamino)uracil => 5-Amino-6-(1-D-ribitylamino)uracil. 5-Amino-6-(5'-phospho-D-ribitylamino)uracil + H2O <=> 5-Amino-6-(1-D-ribitylamino)uracil + Orthophosphate (R07280, EC 3.1.3.104). Catalysed by FMN hydrolase / 5-amino-6-(5-phospho-D-ribitylamino)uracil phosphatase: F750_3085.
(5) New starting compound: D-Ribulose 5-phosphate => L-3,4-Dihydroxybutan-2-one 4-phosphate. D-Ribulose 5-phosphate <=> L-3,4-Dihydroxybutan-2-one 4-phosphate + Formate (R07281, EC 4.1.99.12). Catalysed by 3,4-dihydroxy 2-butanone 4-phosphate synthase / GTP cyclohydrolase II: F750_1208.
(6) 5-Amino-6-(1-D-ribitylamino)uracil + L-3,4-Dihydroxybutan-2-one 4-phosphate => 6,7-Dimethyl-8-(D-ribityl)lumazine. 5-Amino-6-(1-D-ribitylamino)uracil + L-3,4-Dihydroxybutan-2-one 4-phosphate <=> 6,7-Dimethyl-8-(D-ribityl)lumazine + 2 H2O + Orthophosphate (R04457, EC 2.5.1.78). Catalysed by 6,7-dimethyl-8-ribityllumazine synthase: F750_1207.
(7) 6,7-Dimethyl-8-(D-ribityl)lumazine => Riboflavin. 2 6,7-Dimethyl-8-(D-ribityl)lumazine <=> Riboflavin + 5-Amino-6-(1-D-ribitylamino)uracil (R00066, EC 2.5.1.9). Catalysed by riboflavin synthase: F750_1210.
(8) Riboflavin => FMN. ATP + Riboflavin <=> ADP + FMN (R00549, EC 2.7.1.26). Catalysed by riboflavin kinase / FMN adenylyltransferase: F750_5221.
(9) FMN => FAD. ATP + FMN <=> Diphosphate + FAD (R00161, EC 2.7.7.2). Catalysed by riboflavin kinase / FMN adenylyltransferase: F750_5221.

Heme biosynthesis, bacteria, glutamyl-tRNA => coproporphyrin III => heme (module M00926, complete in this genome):
(1) L-Glutamyl-tRNA(Glu) => (S)-4-Amino-5-oxopentanoate. Reaction R04109 (F750_3176), as in step 2 of module M00121.
(2) (S)-4-Amino-5-oxopentanoate => 5-Aminolevulinate. Reaction R02272 (F750_3128), as in step 3 of module M00121.
(3) 5-Aminolevulinate => Porphobilinogen. Reaction R00036 (F750_3171), as in step 4 of module M00121.
(4) Porphobilinogen => Hydroxymethylbilane. Reaction R00084 (F750_3175, F750_6820), as in step 5 of module M00121.
(5) Hydroxymethylbilane => Uroporphyrinogen III. Reaction R03165 (F750_2788, F750_3173), as in step 6 of module M00121.
(6) Uroporphyrinogen III => Coproporphyrinogen III. Reaction R03197 (F750_5622), as in step 7 of module M00121.
(7) Coproporphyrinogen III => Coproporphyrin III. Coproporphyrinogen III + 3 Oxygen <=> Coproporphyrin III + 3 Hydrogen peroxide (R04178, EC 1.3.3.15). Catalysed by protoporphyrinogen/coproporphyrinogen III oxidase: hemY.
(8) Coproporphyrin III => Fe-coproporphyrin III. Fe-coproporphyrin III + 2 H+ <=> Coproporphyrin III + Fe2+ (R11329, EC 4.99.1.9). Catalysed by protoporphyrin/coproporphyrin ferrochelatase: F750_5363.
(9) Fe-coproporphyrin III => Heme. Fe-coproporphyrin III + 2 Hydrogen peroxide <=> Heme + 2 CO2 + 4 H2O (R11522, EC 1.3.98.5). Catalysed by hydrogen peroxide-dependent heme synthase: hemQ (F750_5626).

Siroheme biosynthesis, glutamyl-tRNA => siroheme (module M00846, complete in this genome):
(1) L-Glutamyl-tRNA(Glu) => (S)-4-Amino-5-oxopentanoate. Reaction R04109 (F750_3176), as in step 2 of module M00121.
(2) (S)-4-Amino-5-oxopentanoate => 5-Aminolevulinate. Reaction R02272 (F750_3128), as in step 3 of module M00121.
(3) 5-Aminolevulinate => Porphobilinogen. Reaction R00036 (F750_3171), as in step 4 of module M00121.
(4) Porphobilinogen => Hydroxymethylbilane. Reaction R00084 (F750_3175, F750_6820), as in step 5 of module M00121.
(5) Hydroxymethylbilane => Uroporphyrinogen III. Reaction R03165 (F750_2788, F750_3173), as in step 6 of module M00121.
(6) Uroporphyrinogen III => Precorrin 2. 2 S-Adenosyl-L-methionine + Uroporphyrinogen III <=> 2 S-Adenosyl-L-homocysteine + Precorrin 2 (R03194, EC 2.1.1.107). Catalysed by uroporphyrin-III C-methyltransferase / precorrin-2 dehydrogenase / sirohydrochlorin ferrochelatase: F750_1351; uroporphyrinogen III methyltransferase / synthase: F750_3173.
(7) Precorrin 2 => Sirohydrochlorin. Precorrin 2 + NAD+ <=> Sirohydrochlorin + NADH + H+ (R03947, EC 1.3.1.76). Catalysed by uroporphyrin-III C-methyltransferase / precorrin-2 dehydrogenase / sirohydrochlorin ferrochelatase: F750_1351.
(8) Sirohydrochlorin => Siroheme. Siroheme + 2 H+ <=> Fe2+ + Sirohydrochlorin (R02864, EC 4.99.1.4). Catalysed by uroporphyrin-III C-methyltransferase / precorrin-2 dehydrogenase / sirohydrochlorin ferrochelatase: F750_1351.

NAD biosynthesis, aspartate => quinolinate => NAD (module M00115, complete in this genome):
(1) L-Aspartate => Iminoaspartate. L-Aspartate + Oxygen <=> Iminoaspartate + Hydrogen peroxide (R00481, EC 1.4.3.16). Catalysed by L-aspartate oxidase: F750_3245.
(2) Iminoaspartate => Quinolinate. Quinolinate + 2 H2O + Orthophosphate <=> Iminoaspartate + Glycerone phosphate (R04292, EC 2.5.1.72). Catalysed by quinolinate synthase: F750_2022.
(3) Quinolinate => Nicotinate D-ribonucleotide. Nicotinate D-ribonucleotide + Diphosphate + CO2 <=> Quinolinate + 5-Phospho-alpha-D-ribose 1-diphosphate (R03348, EC 2.4.2.19). Catalysed by nicotinate-nucleotide pyrophosphorylase (carboxylating): F750_3244.
(4) Nicotinate D-ribonucleotide => Deamino-NAD+. ATP + Nicotinate D-ribonucleotide <=> Diphosphate + Deamino-NAD+ (R03005, EC 2.7.7.18). Catalysed by nicotinate-nucleotide adenylyltransferase: F750_2402.
(5) Deamino-NAD+ => NAD+. ATP + Deamino-NAD+ + Ammonia <=> AMP + Diphosphate + NAD+ (R00189, EC 6.3.1.5). Catalysed by NAD+ synthase: F750_4073. Alternatively: ATP + Deamino-NAD+ + L-Glutamine + H2O <=> AMP + Diphosphate + NAD+ + L-Glutamate (R00257, EC 6.3.5.1). Catalysed by NAD+ synthase (glutamine-hydrolysing): F750_2104.

Menaquinone biosynthesis, futalosine pathway (module M00930, complete in this genome):
(1) Chorismate => 3-[(1-Carboxyvinyl)oxy]benzoate. Chorismate <=> 3-[(1-Carboxyvinyl)oxy]benzoate + H2O (R10666, EC 4.2.1.151). Catalysed by chorismate dehydratase: F750_4166.
(2) 3-[(1-Carboxyvinyl)oxy]benzoate => 6-Amino-6-deoxyfutalosine. S-Adenosyl-L-methionine + 3-[(1-Carboxyvinyl)oxy]benzoate + H2O <=> 6-Amino-6-deoxyfutalosine + L-Methionine + HCO3- (R10667, EC 2.5.1.120). Catalysed by aminodeoxyfutalosine synthase: F750_3111.
(3) 6-Amino-6-deoxyfutalosine => Futalosine. 6-Amino-6-deoxyfutalosine + H2O <=> Futalosine + Ammonia (R10695, EC 3.5.4.40). Catalysed by aminodeoxyfutalosine deaminase: F750_5180.
(4) Futalosine => Dehypoxanthine futalosine. Futalosine + H2O <=> Dehypoxanthine futalosine + Hypoxanthine (R08587, EC 3.2.2.26). Catalysed by futalosine hydrolase: F750_4057.
(5) Dehypoxanthine futalosine => Cyclic dehypoxanthine futalosine. Dehypoxanthine futalosine + S-Adenosyl-L-methionine <=> Cyclic dehypoxanthine futalosine + 5'-Deoxyadenosine + L-Methionine (R08588, EC 1.21.98.1). Catalysed by cyclic dehypoxanthinyl futalosine synthase: F750_4169.
(6) Cyclic dehypoxanthine futalosine => 1,4-Dihydroxy-6-naphthoate. Cyclic dehypoxanthine futalosine <=> 1,4-Dihydroxy-6-naphthoate + Glycerone (R08589, EC 4.1.99.29). Catalysed by 5,8-dihydroxy-2-naphthoate synthase: F750_4056.

Pyrimidine ribonucleotide biosynthesis, UMP => UDP/UTP,CDP/CTP (module M00052, complete in this genome):
(1) UMP <=> UDP. ATP + UMP <=> ADP + UDP (R00158, EC 2.7.4.22). Catalysed by uridylate kinase: F750_5159.
(2) UDP <=> UTP. ATP + UDP <=> ADP + UTP (R00156, EC 2.7.4.6). Catalysed by nucleoside-diphosphate kinase: F750_2438.
(3) UTP => CTP. ATP + UTP + Ammonia <=> ADP + Orthophosphate + CTP (R00571, EC 6.3.4.2). Catalysed by CTP synthase: F750_1630. Alternatively: ATP + UTP + L-Glutamine + H2O <=> ADP + Orthophosphate + CTP + L-Glutamate (R00573, EC 6.3.4.2). Catalysed by CTP synthase: F750_1630.
(4) CTP <=> CDP. ATP + CDP <=> ADP + CTP (R00570, EC 2.7.4.6). Catalysed by nucleoside-diphosphate kinase: F750_2438.

Pantothenate biosynthesis, valine/L-aspartate => pantothenate (module M00119, complete in this genome):
(1) L-Valine <=> 3-Methyl-2-oxobutanoic acid. L-Valine + 2-Oxoglutarate <=> 3-Methyl-2-oxobutanoic acid + L-Glutamate (R01214, EC 2.6.1.42). Catalysed by branched-chain amino acid aminotransferase: F750_1333, F750_5019.
(2) 3-Methyl-2-oxobutanoic acid => 2-Dehydropantoate. 5,10-Methylenetetrahydrofolate + 3-Methyl-2-oxobutanoic acid + H2O <=> Tetrahydrofolate + 2-Dehydropantoate (R01226, EC 2.1.2.11). Catalysed by 3-methyl-2-oxobutanoate hydroxymethyltransferase: F750_2112.
(3) 2-Dehydropantoate => (R)-Pantoate. (R)-Pantoate + NADP+ <=> 2-Dehydropantoate + NADPH + H+ (R02472, EC 1.1.1.169). Catalysed by 2-dehydropantoate 2-reductase: F750_5688.
(4) New starting compound: L-Aspartate => beta-Alanine. L-Aspartate <=> beta-Alanine + CO2 (R00489, EC 4.1.1.11). Catalysed by aspartate 1-decarboxylase: F750_0233, F750_6507, F750_6943.
(5) (R)-Pantoate + beta-Alanine => Pantothenate. ATP + (R)-Pantoate + beta-Alanine <=> AMP + Diphosphate + Pantothenate (R02473, EC 6.3.2.1). Catalysed by pantoate--beta-alanine ligase: F750_3246.

Coenzyme A biosynthesis, pantothenate => CoA (module M00120, complete in this genome):
(1) Pantothenate => D-4'-Phosphopantothenate. ATP + Pantothenate <=> ADP + D-4'-Phosphopantothenate (R03018, EC 2.7.1.33). Catalysed by type I pantothenate kinase: F750_4302; type III pantothenate kinase: F750_3243.
(2) D-4'-Phosphopantothenate => (R)-4'-Phosphopantothenoyl-L-cysteine. CTP + D-4'-Phosphopantothenate + L-Cysteine <=> CMP + Diphosphate + (R)-4'-Phosphopantothenoyl-L-cysteine (R04231, EC 6.3.2.5). Catalysed by phosphopantothenoylcysteine decarboxylase / phosphopantothenate---cysteine ligase: F750_1233.
(3) (R)-4'-Phosphopantothenoyl-L-cysteine => Pantetheine 4'-phosphate. (R)-4'-Phosphopantothenoyl-L-cysteine <=> Pantetheine 4'-phosphate + CO2 (R03269, EC 4.1.1.36). Catalysed by phosphopantothenoylcysteine decarboxylase / phosphopantothenate---cysteine ligase: F750_1233.
(4) Pantetheine 4'-phosphate => Dephospho-CoA. ATP + Pantetheine 4'-phosphate <=> Diphosphate + Dephospho-CoA (R03035, EC 2.7.7.3). Catalysed by pantetheine-phosphate adenylyltransferase: F750_5114.
(5) Dephospho-CoA => CoA. ATP + Dephospho-CoA <=> ADP + CoA (R00130, EC 2.7.1.24). Catalysed by dephospho-CoA kinase: F750_1837.

Biotin biosynthesis, pimeloyl-ACP/CoA => biotin (module M00123, complete in this genome):
(1) Pimeloyl-[acyl-carrier protein] => 8-Amino-7-oxononanoate. Pimeloyl-[acyl-carrier protein] + L-Alanine <=> 8-Amino-7-oxononanoate + Acyl-carrier protein + CO2 (R10124, EC 2.3.1.47). Catalysed by 8-amino-7-oxononanoate synthase: F750_1001.
(2) New starting compound: Pimeloyl-CoA => 8-Amino-7-oxononanoate. Pimeloyl-CoA + L-Alanine <=> 8-Amino-7-oxononanoate + CoA + CO2 (R03210, EC 2.3.1.47). Catalysed by 8-amino-7-oxononanoate synthase: F750_1001.
(3) 8-Amino-7-oxononanoate => 7,8-Diaminononanoate. S-Adenosyl-L-methionine + 8-Amino-7-oxononanoate <=> S-Adenosyl-4-methylthio-2-oxobutanoate + 7,8-Diaminononanoate (R03231, EC 2.6.1.62). Catalysed by adenosylmethionine---8-amino-7-oxononanoate aminotransferase: F750_1003.
(4) 7,8-Diaminononanoate => Dethiobiotin. ATP + 7,8-Diaminononanoate + CO2 <=> ADP + Orthophosphate + Dethiobiotin (R03182, EC 6.3.3.3). Catalysed by dethiobiotin synthetase: F750_1004.
(5) Dethiobiotin => Biotin. Dethiobiotin + Sulfur donor + 2 S-Adenosyl-L-methionine + 2 e- + 2 H+ <=> Biotin + 2 L-Methionine + 2 5'-Deoxyadenosine (R01078, EC 2.8.1.6). Catalysed by biotin synthase: F750_1002.

Adenine ribonucleotide biosynthesis, IMP => ADP,ATP (module M00049, complete in this genome):
(1) IMP => N6-(1,2-Dicarboxyethyl)-AMP. GTP + IMP + L-Aspartate <=> GDP + Orthophosphate + N6-(1,2-Dicarboxyethyl)-AMP (R01135, EC 6.3.4.4). Catalysed by adenylosuccinate synthase: F750_3375.
(2) N6-(1,2-Dicarboxyethyl)-AMP => AMP. N6-(1,2-Dicarboxyethyl)-AMP <=> Fumarate + AMP (R01083, EC 4.3.2.2). Catalysed by adenylosuccinate lyase: F750_1041.
(3) AMP => ADP. ATP + AMP <=> 2 ADP (R00127, EC 2.7.4.3). Catalysed by adenylate kinase: F750_4285.
(4) ADP => ATP. ATP + NDP <=> ADP + Nucleoside triphosphate (R00331, EC 2.7.4.6). Catalysed by nucleoside-diphosphate kinase: F750_2438.

Lipoic acid biosynthesis, plants and bacteria, octanoyl-ACP => dihydrolipoyl-E2/H (module M00881, complete in this genome):
(1) Octanoyl-[acp] => [Lipoyl-carrier protein E2]-N6-octanoyl-L-lysine. Octanoyl-[acp] + Lipoyl-carrier protein E2 <=> [Lipoyl-carrier protein E2]-N6-octanoyl-L-lysine + Acyl-carrier protein (R12427, EC 2.3.1.181). Catalysed by lipoyl(octanoyl) transferase: F750_2048.
(2) [Lipoyl-carrier protein E2]-N6-octanoyl-L-lysine => Enzyme N6-(dihydrolipoyl)lysine. [Lipoyl-carrier protein E2]-N6-octanoyl-L-lysine + [Fe-S] cluster scaffold protein carrying a [4Fe-4S]2+ cluster + 2 S-Adenosyl-L-methionine + 2 Reduced [2Fe-2S] ferredoxin + 8 H+ <=> Enzyme N6-(dihydrolipoyl)lysine + [Fe-S] cluster scaffold protein + 2 Hydrogen sulfide + 4 Fe2+ + 2 L-Methionine + 2 5'-Deoxyadenosine + 2 Oxidized [2Fe-2S] ferredoxin (R12423, EC 2.8.1.8). Catalysed by lipoyl synthase: F750_2049.
(3) From the substrate of step 1: Octanoyl-[acp] => [Glycine cleavage system H]-N6-octanoyl-L-lysine. Octanoyl-[acp] + Glycine cleavage system H <=> [Glycine cleavage system H]-N6-octanoyl-L-lysine + Acyl-carrier protein (R12428, EC 2.3.1.181). Catalysed by lipoyl(octanoyl) transferase: F750_2048.
(4) [Glycine cleavage system H]-N6-octanoyl-L-lysine => Dihydrolipoylprotein. [Glycine cleavage system H]-N6-octanoyl-L-lysine + [Fe-S] cluster scaffold protein carrying a [4Fe-4S]2+ cluster + 2 S-Adenosyl-L-methionine + 2 Reduced [2Fe-2S] ferredoxin + 8 H+ <=> Dihydrolipoylprotein + [Fe-S] cluster scaffold protein + 2 Hydrogen sulfide + 4 Fe2+ + 2 L-Methionine + 2 5'-Deoxyadenosine + 2 Oxidized [2Fe-2S] ferredoxin (R12424, EC 2.8.1.8). Catalysed by lipoyl synthase: F750_2049.

Cobalamin biosynthesis, aerobic, uroporphyrinogen III => precorrin 2 => cobyrinate a,c-diamide (module M00925, partly present):
(1) Uroporphyrinogen III => Precorrin 2. Reaction R03194 (F750_1351, F750_3173), as in step 6 of module M00846.
(2) Precorrin 2 => Precorrin 3A. S-Adenosyl-L-methionine + Precorrin 2 <=> S-Adenosyl-L-homocysteine + Precorrin 3A + H+ (R03948, EC 2.1.1.130). Catalysed by precorrin-2 C20-methyltransferase / precorrin-3B C17-methyltransferase: F750_3735.
(3) Precorrin 3A => Precorrin 3B. Precorrin 3A + Oxygen + NADH + H+ <=> Precorrin 3B + NAD+ + H2O (R05217, EC 1.14.13.83). Catalysed by precorrin-3B synthase: cobG (F750_3737).
(4) Precorrin 3B => Precorrin 4. S-Adenosyl-L-methionine + Precorrin 3B <=> S-Adenosyl-L-homocysteine + Precorrin 4 (R05180, EC 2.1.1.131). Catalysed by precorrin-2 C20-methyltransferase / precorrin-3B C17-methyltransferase: F750_3735.
(5) Precorrin 4 => Precorrin 5. S-Adenosyl-L-methionine + Precorrin 4 <=> S-Adenosyl-L-homocysteine + Precorrin 5 (R05181, EC 2.1.1.133). Catalysed by precorrin-4/cobalt-precorrin-4 C11-methyltransferase: F750_3731.
(6) Precorrin 5 => Precorrin 6X. Reaction R05219. No gene is listed for this step.
(7) Precorrin 6X => Precorrin 6Y. Precorrin 6Y + NADP+ <=> Precorrin 6X + NADPH + H+ (R05150, EC 1.3.1.54). Catalysed by precorrin-6A/cobalt-precorrin-6A reductase: F750_3733.
(8) Precorrin 6Y => Precorrin 8X. 2 S-Adenosyl-L-methionine + Precorrin 6Y <=> 2 S-Adenosyl-L-homocysteine + Precorrin 8X + CO2 (R05149, EC 2.1.1.132). Catalysed by precorrin-6B C5,15-methyltransferase / cobalt-precorrin-6B C5,C15-methyltransferase: F750_1354, F750_3730.
(9) Precorrin 8X <=> Hydrogenobyrinate (R05177, EC 5.4.99.61). Catalysed by precorrin-8X/cobalt-precorrin-8 methylmutase: F750_3736.
(10) Hydrogenobyrinate => Hydrogenobyrinate a,c diamide. Hydrogenobyrinate + 2 L-Glutamine + 2 ATP + 2 H2O <=> Hydrogenobyrinate a,c diamide + 2 Orthophosphate + 2 L-Glutamate + 2 ADP (R05224, EC 6.3.5.9). Catalysed by cobyrinic acid a,c-diamide synthase: F750_1714.
(11) Hydrogenobyrinate a,c diamide => Cob(II)yrinate a,c diamide. Hydrogenobyrinate a,c diamide + Cobalt ion + ATP + H2O <=> Cob(II)yrinate a,c diamide + Orthophosphate + ADP + H+ (R05227, EC 6.6.1.2). Catalysed by cobaltochelatase CobN: F750_3739.
